SRR9222181.asm1 (Gibbons-Lab/2021_microbiome_course_data): Vitamins and Cofactor Biosynthesis
Organism: an organism or community that the file does not name
5 reactions and 2 genes.
The model file names no subsystems; reactions are grouped by the subsystem or pathway that their identifiers have in BiGG, VMH, KEGG or MetaCyc, so a group may be only a fragment of its pathway.

1. Adenosylcobinamide-phosphate synthase (ADCPS1), EC 6.3.1.10
   Adenosyl-cobyric acid + 1-Aminopropan-2-ol + ATP → Adenosyl cobinamide + ADP + H+ + Phosphate  (cytosol)

2. Hydroxymethylpyrimidine kinase (CTP) (HMPK2)
   4-Amino-5-hydroxymethyl-2-methylpyrimidine + CTP → 4-Amino-2-methyl-5-phosphomethylpyrimidine + CDP + H+  (cytosol)
   Genes: k141_493_56

3. Hydroxymethylpyrimidine kinase (UTP) (HMPK3)
   4-Amino-5-hydroxymethyl-2-methylpyrimidine + UTP → 4-Amino-2-methyl-5-phosphomethylpyrimidine + H+ + UDP  (cytosol)
   Genes: k141_493_56

4. Hydroxymethylpyrimidine kinase (GTP) (HMPK4)
   4-Amino-5-hydroxymethyl-2-methylpyrimidine + GTP → 4-Amino-2-methyl-5-phosphomethylpyrimidine + GDP + H+  (cytosol)
   Genes: k141_493_56

5. Phosphopantothenate-cysteine ligase (PPNCL), EC 6.3.2.5
   D-4'-Phosphopantothenate + CTP + L-Cysteine → N-((R)-4-Phosphopantothenoyl)-L-cysteine + CDP + H+ + Phosphate  (cytosol)
   Genes: k141_572_3

Genes: k141_493_56, k141_572_3